One subsystem of Sulfadiazine-degrading microbial community (Dengtongchu/Community_gsmm), a genome-scale metabolic model of an organism or community that the file does not name: 6 reactions and 6 genes.
The model file names no subsystems; reactions are grouped by the subsystem or pathway that their identifiers have in BiGG, VMH, KEGG or MetaCyc, so a group may be only a fragment of its pathway.

reaction | equation | compartment | EC | gene rule | PMID
Glutamate racemase | D-Glutamate ⇌ L-Glutamate | cytosol | 5.1.1.3 | G_XPP27977_1 [XPP27977_1_Leucobacter_sp__isolate_H4] | -
UDP-N-acetylmuramoyl-L-alanine synthetase | L-Alanine + ATP + UDP-N-acetylmuramate → ADP + H+ + Phosphate + UDP-N-acetylmuramoyl-L-alanine | cytosol | 6.3.2.8 | G_XPP25435_1 [XPP25435_1_Leucobacter_sp__isolate_H4] | -
UDP-N-acetylmuramoyl-L-alanyl-D-glutamate synthetase | ATP + D-Glutamate + UDP-N-acetylmuramoyl-L-alanine → ADP + H+ + Phosphate + UDP-N-acetylmuramoyl-L-alanyl-D-glutamate | cytosol | 6.3.2.9 | G_XPP25431_1 [XPP25431_1_Leucobacter_sp__isolate_H4] | -
Glutamate racemase | D-Glutamate ⇌ L-Glutamate | cytosol | 5.1.1.3 | G_XPB93346_1 [XPB93346_1_Nocardioides_sp__T5] | -
UDP-N-acetylmuramoyl-L-alanine synthetase | L-Alanine + ATP + UDP-N-acetylmuramate → ADP + H+ + Phosphate + UDP-N-acetylmuramoyl-L-alanine | cytosol | 6.3.2.8 | G_XPB92911_1 [XPB92911_1_Nocardioides_sp__T5] | -
UDP-N-acetylmuramoyl-L-alanyl-D-glutamate synthetase | ATP + D-Glutamate + UDP-N-acetylmuramoyl-L-alanine → ADP + H+ + Phosphate + UDP-N-acetylmuramoyl-L-alanyl-D-glutamate | cytosol | 6.3.2.9 | G_XPB92914_1 [XPB92914_1_Nocardioides_sp__T5] | -

Genes: G_XPP27977_1, G_XPP25431_1, G_XPP25435_1, G_XPB93346_1, G_XPB92914_1, G_XPB92911_1

Subsystem: D-Glutamine and D-glutamate metabolism